protocatechuate degradation I (meta-cleavage pathway) in an organism or community that the file does not name
Subsystem of GCA_001729785.1 (dienerlab/2026_strain_course), a genome-scale metabolic model of an organism or community that the file does not name. It holds 5 reactions and 15 genes.

1. oxaloacetate carboxy-lyase (pyruvate-forming) (rxn00162_c0), EC 1.1.1.40
   H+ + Oxaloacetate → CO2 + Pyruvate  (cytosol)
   Genes: CP017183_1_2219 or CP017183_1_2593 or CP017183_1_3064
   KEGG R00217; MetaNetX MNXR102097

2. D-4-Hydroxy-2-oxoglutarate glyoxylate-lyase (rxn15044_c0), EC 4.1.2.55, 4.1.2.14
   (2R)-2-hydroxy-4-oxopentanedioate ⇌ Pyruvate + Glyoxalate  (cytosol)
   Genes: CP017183_1_2593 or CP017183_1_462

3. 2-Hydroxyethylenedicarboxylate carboxy-lyase (pyruvate-forming) (rxn00164_c0), EC 4.1.1.112
   H+ + enol-Oxaloacetate → CO2 + Pyruvate  (cytosol)
   Genes: CP017183_1_2593
   KEGG R00217; MetaNetX MNXR102097

4. methyloxaloacetate carboxy-lyase (2-oxobutanoate-forming) (rxn00736_c0), EC 4.1.1.112
   H+ + Methyloxaloacetate → CO2 + 2-Oxobutyrate  (cytosol)
   Genes: CP017183_1_2593
   KEGG R00995; MetaNetX MNXR106780

5. 5-carboxymethyl-2-hydroxymuconic-semialdehyde:NAD+ oxidoreductase (rxn03055_c0), EC 1.2.1.60
   H2O + NAD + 5-Carboxymethyl-2-hydroxymuconic semialdehyde ⇌ 2 H+ + NADH + 5-Carboxymethyl-2-hydroxymuconate  (cytosol)
   Genes: CP017183_1_1105 or CP017183_1_2023 or CP017183_1_2067 or CP017183_1_2127 or CP017183_1_2278 or CP017183_1_3573 or CP017183_1_3857 or CP017183_1_4143 or CP017183_1_558 or CP017183_1_567 or CP017183_1_582
   KEGG R04418; MetaNetX MNXR94997